Phenylalanine, tyrosine and tryptophan biosynthesis in Homo sapiens (part 1 of 6)
Subsystem of ecModel (SysBioChalmers/EnzymeConstrained_humanModels), a genome-scale metabolic model of Homo sapiens. It holds 1163 reactions and 213 genes.

1. (No1)
   2-amino-3-carboxymuconate semialdehyde [cytosol] + H+ [cytosol] + 0.00027778 prot_Q8TDX5 [extracellular] => 2-aminomuconate semialdehyde [cytosol] + CO2 [cytosol]
   Genes: ACMSD

2. HMR_4232
   2-aminomuconate semialdehyde => H+ + H2O + picolinic acid  (cytosol)

3. (reversible)
   H+ + H2O + picolinic acid => 2-aminomuconate semialdehyde  (cytosol)

4. HMR_4233, EC 1.2.1.32
   2-aminomuconate semialdehyde + H2O + NAD+ => 2-aminomuconate + 2 H+ + NADH  (cytosol)

5. HMR_4235, EC 1.5.1.-
   2-aminomuconate + H2O + NADPH => 2-oxoadipate + NADP+ + NH3  (cytosol)

6. (No1)
   glutaryl-CoA [mitochondria] + H+ [mitochondria] + ubiquinone [mitochondria] + 2.1044e-05 prot_Q92947 [extracellular] => CO2 [mitochondria] + crotonyl-CoA [mitochondria] + ubiquinol [mitochondria]
   Genes: GCDH

7. (No1)
   FAD [mitochondria] + glutaryl-CoA [mitochondria] + H+ [mitochondria] + 2.1044e-05 prot_Q92947 [extracellular] => CO2 [mitochondria] + crotonyl-CoA [mitochondria] + FADH2 [mitochondria]
   Genes: GCDH

8. (arm)
   5-hydroxy-L-tryptophan + O2 => pmet_HMR_6716  (cytosol)
   Genes: IDO1 or IDO2

9. (No1)
   9.5785e-05 prot_P14902 [extracellular] + pmet_HMR_6716 [cytosol] => 5-hydroxy-N-formylkynurenine [cytosol]
   Genes: IDO1

10. (No1)
   5-hydroxy-N-formylkynurenine [cytosol] + H2O [cytosol] + 1.0522e-05 prot_Q63HM1 [extracellular] => 5-hydroxykynurenine [cytosol] + formate [cytosol] + H+ [cytosol]
   Genes: AFMID

11. (No1)
   5-hydroxykynurenine [cytosol] + H+ [cytosol] + 0.00011201 prot_P20711 [extracellular] => 5-hydroxykynurenamine [cytosol] + CO2 [cytosol]
   Genes: DDC

12. (arm)
   5-hydroxykynurenamine + O2 => pmet_HMR_6719  (cytosol)
   Genes: MAOB or MAOA

13. (No1)
   5.144e-05 prot_P27338 [extracellular] + pmet_HMR_6719 [cytosol] => 4,6-dihydroxyquinoline [cytosol] + H+ [cytosol] + H2O2 [cytosol] + NH3 [cytosol]
   Genes: MAOB

14. (No2)
   5.144e-05 prot_P21397 [extracellular] + pmet_HMR_6719 [cytosol] => 4,6-dihydroxyquinoline [cytosol] + H+ [cytosol] + H2O2 [cytosol] + NH3 [cytosol]
   Genes: MAOA

15. (No2)
   2.1204e-05 prot_Q6ZQW0 [extracellular] + pmet_HMR_6716 [cytosol] => 5-hydroxy-N-formylkynurenine [cytosol]
   Genes: IDO2

16. HMR_4245
   4-(2-amino-3-hydroxyphenyl)-2,4-dioxobutanoate => H2O + xanthurenate  (cytosol)

17. (reversible)
   xanthurenate => H+ + oxo-xanthurenate  (cytosol)

18. HMR_4248
   H+ + oxo-xanthurenate => xanthurenate  (cytosol)

19. (reversible) (arm)
   glutamate + H2O + xanthurenate => pmet_HMR_4246_REV  (cytosol)
   Genes: AADAT or KYAT3 or KYAT1

20. (reversible) (No1)
   6.3131e-07 prot_Q8N5Z0 [extracellular] + pmet_HMR_4246_REV [cytosol] => 3-hydroxy-L-kynurenine [cytosol] + AKG [cytosol]
   Genes: AADAT

21. (No1)
   3-hydroxy-L-kynurenine [cytosol] + H2O [cytosol] + NADP+ [cytosol] + 0.00013684 prot_O15229 [extracellular] => H+ [cytosol] + kynurenine [cytosol] + NADPH [cytosol] + O2 [cytosol]
   Genes: KMO

22. HMR_6720
   2 H+ + kynurenine + UDP-glucuronate => 3-hydroxykynurenine-O-beta-D-glucoside + UDP  (cytosol)

23. HMR_6721
   3-hydroxykynurenine-O-beta-D-glucoside + NADH => 4-(2-amino-3-hydroxyphenyl)-4-oxobutanoic acid-O-glucoside + NAD+ + NH3  (cytosol)

24. (No1)
   3-hydroxykynurenine-O-beta-D-glucoside [cytosol] + AKG [cytosol] + 2.2474e-07 prot_Q8NHS2 [extracellular] => glutamate [cytosol] + H2O [cytosol] + xanthurenate-8-O-beta-D-glucoside [cytosol]
   Genes: GOT1L1

25. (arm)
   4-hydroxy-2-quinolinecarboxylic acid + glutamate + H2O => pmet_HMR_4222  (cytosol)
   Genes: AADAT or KYAT3 or KYAT1

26. (No1)
   6.3131e-07 prot_Q8N5Z0 [extracellular] + pmet_HMR_4222 [cytosol] => AKG [cytosol] + kynurenine [cytosol]
   Genes: AADAT

27. (arm)
   3-hydroxy-L-kynurenine + AKG => pmet_HMR_4244  (cytosol)
   Genes: AADAT or KYAT3 or KYAT1

28. (No1)
   6.3131e-07 prot_Q8N5Z0 [extracellular] + pmet_HMR_4244 [cytosol] => 4-(2-amino-3-hydroxyphenyl)-2,4-dioxobutanoate [cytosol] + glutamate [cytosol]
   Genes: AADAT

29. (reversible) (No1)
   glutamate [cytosol] + H2O [cytosol] + xanthurenate-8-O-beta-D-glucoside [cytosol] + 2.2474e-07 prot_Q8NHS2 [extracellular] => 3-hydroxykynurenine-O-beta-D-glucoside [cytosol] + AKG [cytosol]
   Genes: GOT1L1

30. (arm)
   3-hydroxykynurenine-O-beta-D-glucoside + GSH => pmet_HMR_6723  (cytosol)
   Genes: MGST1 or GSTO2 or GSTP1 or MGST2 or GSTT2 or GSTZ1 or GSTT2B or GSTM1 or GSTM5 or GSTM3 or MGST3 or GSTO1 or HPGDS or GSTM4 or GSTA4 or GSTA3 or GSTA5 or GSTK1 or GSTM2 or GSTA1 or GSTA2

31. (No1)
   pmet_HMR_6723 [cytosol] + 2.0276e-07 prot_P10620 [extracellular] => glutathionyl-3-hydroxykynurenine glucoside [cytosol] + H2O [cytosol]
   Genes: MGST1

32. (reversible) (arm)
   glutathionyl-3-hydroxykynurenine glucoside + H2O => pmet_HMR_6723_REV  (cytosol)
   Genes: MGST1 or GSTO2 or GSTP1 or MGST2 or GSTT2 or GSTZ1 or GSTT2B or GSTM1 or GSTM5 or GSTM3 or MGST3 or GSTO1 or HPGDS or GSTM4 or GSTA4 or GSTA3 or GSTA5 or GSTK1 or GSTM2 or GSTA1 or GSTA2

33. (reversible) (No1)
   2.8935e-08 prot_P10620 [extracellular] + pmet_HMR_6723_REV [cytosol] => 3-hydroxykynurenine-O-beta-D-glucoside [cytosol] + GSH [cytosol]
   Genes: MGST1

34. (reversible) (arm)
   dopamine-O-quinone + GSH => pmet_HMR_6811_REV  (cytosol)
   Genes: MGST1 or GSTO2 or GSTP1 or MGST2 or GSTT2 or GSTZ1 or GSTT2B or GSTM1 or GSTM5 or GSTM3 or MGST3 or GSTO1 or HPGDS or GSTM4 or GSTA4 or GSTA3 or GSTA5 or GSTK1 or GSTM2 or GSTA1 or GSTA2

35. (reversible) (No1)
   2.0276e-07 prot_P10620 [extracellular] + pmet_HMR_6811_REV [cytosol] => 5-S-glutathionyl-dopamine [cytosol]
   Genes: MGST1

36. (arm)
   5-S-glutathionyl-dopamine => pmet_HMR_6811  (cytosol)
   Genes: MGST1 or GSTO2 or GSTP1 or MGST2 or GSTT2 or GSTZ1 or GSTT2B or GSTM1 or GSTM5 or GSTM3 or MGST3 or GSTO1 or HPGDS or GSTM4 or GSTA4 or GSTA3 or GSTA5 or GSTK1 or GSTM2 or GSTA1 or GSTA2

37. (No1)
   2.8935e-08 prot_P10620 [extracellular] + pmet_HMR_6811 [cytosol] => dopamine-O-quinone [cytosol] + GSH [cytosol]
   Genes: MGST1

38. (arm)
   dopamine-O-quinone + H2O2 => pmet_HMR_6813  (cytosol)
   Genes: MPO or TPO or PRDX6 or EPX or LPO

39. (No1)
   pmet_HMR_6813 [cytosol] + 8.6806e-07 prot_P05164 [extracellular] => dopaminochrome [cytosol] + H+ [cytosol] + 2 H2O [cytosol]
   Genes: MPO

40. (No1)
   dopaminochrome [cytosol] + H+ [cytosol] + NADPH [cytosol] + 9.9206e-05 prot_Q08257 [extracellular] => leukoaminochrome [cytosol] + NADP+ [cytosol]
   Genes: CRYZ

41. (reversible) (No1)
   leukoaminochrome [cytosol] + NADP+ [cytosol] + 9.9206e-05 prot_Q08257 [extracellular] => dopaminochrome [cytosol] + H+ [cytosol] + NADPH [cytosol]
   Genes: CRYZ

42. (reversible) (No1)
   dopaminochrome [cytosol] + NADPH [cytosol] + 9.9206e-05 prot_Q08257 [extracellular] => aminochrome-O-semiquinone [cytosol] + NADP+ [cytosol]
   Genes: CRYZ

43. (No1)
   aminochrome-O-semiquinone [cytosol] + NADP+ [cytosol] + 9.9206e-05 prot_Q08257 [extracellular] => dopaminochrome [cytosol] + NADPH [cytosol]
   Genes: CRYZ

44. (reversible) (arm)
   dopaminochrome + GSH => pmet_HMR_6815_REV  (cytosol)
   Genes: MGST1 or GSTO2 or GSTP1 or MGST2 or GSTT2 or GSTZ1 or GSTT2B or GSTM1 or GSTM5 or GSTM3 or MGST3 or GSTO1 or HPGDS or GSTM4 or GSTA4 or GSTA3 or GSTA5 or GSTK1 or GSTM2 or GSTA1 or GSTA2

45. (reversible) (No1)
   2.0276e-07 prot_P10620 [extracellular] + pmet_HMR_6815_REV [cytosol] => 5-S-glutathionyl-aminochrome reduced [cytosol]
   Genes: MGST1

46. (arm)
   5-S-glutathionyl-aminochrome reduced => pmet_HMR_6815  (cytosol)
   Genes: MGST1 or GSTO2 or GSTP1 or MGST2 or GSTT2 or GSTZ1 or GSTT2B or GSTM1 or GSTM5 or GSTM3 or MGST3 or GSTO1 or HPGDS or GSTM4 or GSTA4 or GSTA3 or GSTA5 or GSTK1 or GSTM2 or GSTA1 or GSTA2

47. (No1)
   2.8935e-08 prot_P10620 [extracellular] + pmet_HMR_6815 [cytosol] => dopaminochrome [cytosol] + GSH [cytosol]
   Genes: MGST1

48. (reversible) (arm)
   adrenochrome + GSH => pmet_HMR_6820_REV  (cytosol)
   Genes: MGST1 or GSTO2 or GSTP1 or MGST2 or GSTT2 or GSTZ1 or GSTT2B or GSTM1 or GSTM5 or GSTM3 or MGST3 or GSTO1 or HPGDS or GSTM4 or GSTA4 or GSTA3 or GSTA5 or GSTK1 or GSTM2 or GSTA1 or GSTA2

49. (reversible) (No1)
   2.0276e-07 prot_P10620 [extracellular] + pmet_HMR_6820_REV [cytosol] => 5-S-glutathionyl-adrenochrome hydroquinone [cytosol]
   Genes: MGST1

50. (arm)
   5-S-glutathionyl-adrenochrome hydroquinone => pmet_HMR_6820  (cytosol)
   Genes: MGST1 or GSTO2 or GSTP1 or MGST2 or GSTT2 or GSTZ1 or GSTT2B or GSTM1 or GSTM5 or GSTM3 or MGST3 or GSTO1 or HPGDS or GSTM4 or GSTA4 or GSTA3 or GSTA5 or GSTK1 or GSTM2 or GSTA1 or GSTA2

51. (No1)
   2.8935e-08 prot_P10620 [extracellular] + pmet_HMR_6820 [cytosol] => adrenochrome [cytosol] + GSH [cytosol]
   Genes: MGST1

52. (reversible) (No1)
   adrenochrome [cytosol] + NADPH [cytosol] + 9.9206e-05 prot_Q08257 [extracellular] => adrenochrome-O-semiquinone [cytosol] + H+ [cytosol] + NADP+ [cytosol]
   Genes: CRYZ

53. (No1)
   adrenochrome-O-semiquinone [cytosol] + H+ [cytosol] + NADP+ [cytosol] + 9.9206e-05 prot_Q08257 [extracellular] => adrenochrome [cytosol] + NADPH [cytosol]
   Genes: CRYZ

54. (reversible) (arm)
   GSH + noradrenochrome => pmet_HMR_6824_REV  (cytosol)
   Genes: MGST1 or GSTO2 or GSTP1 or MGST2 or GSTT2 or GSTZ1 or GSTT2B or GSTM1 or GSTM5 or GSTM3 or MGST3 or GSTO1 or HPGDS or GSTM4 or GSTA4 or GSTA3 or GSTA5 or GSTK1 or GSTM2 or GSTA1 or GSTA2

55. (reversible) (No1)
   2.0276e-07 prot_P10620 [extracellular] + pmet_HMR_6824_REV [cytosol] => 5-S-glutathionyl-noradrenochrome hydroquinone [cytosol]
   Genes: MGST1

56. (arm)
   5-S-glutathionyl-noradrenochrome hydroquinone => pmet_HMR_6824  (cytosol)
   Genes: MGST1 or GSTO2 or GSTP1 or MGST2 or GSTT2 or GSTZ1 or GSTT2B or GSTM1 or GSTM5 or GSTM3 or MGST3 or GSTO1 or HPGDS or GSTM4 or GSTA4 or GSTA3 or GSTA5 or GSTK1 or GSTM2 or GSTA1 or GSTA2

57. (No1)
   2.8935e-08 prot_P10620 [extracellular] + pmet_HMR_6824 [cytosol] => GSH [cytosol] + noradrenochrome [cytosol]
   Genes: MGST1

58. (reversible) (arm)
   GSH + L-dopaquinone => pmet_HMR_6883_REV  (cytosol)
   Genes: MGST1 or GSTO2 or GSTP1 or MGST2 or GSTT2 or GSTZ1 or GSTT2B or GSTM1 or GSTM5 or GSTM3 or MGST3 or GSTO1 or HPGDS or GSTM4 or GSTA4 or GSTA3 or GSTA5 or GSTK1 or GSTM2 or GSTA1 or GSTA2

59. (reversible) (No1)
   2.0276e-07 prot_P10620 [extracellular] + pmet_HMR_6883_REV [cytosol] => 5-S-glutathionyl-L-dopa [cytosol]
   Genes: MGST1

60. (arm)
   5-S-glutathionyl-L-dopa => pmet_HMR_6883  (cytosol)
   Genes: MGST1 or GSTO2 or GSTP1 or MGST2 or GSTT2 or GSTZ1 or GSTT2B or GSTM1 or GSTM5 or GSTM3 or MGST3 or GSTO1 or HPGDS or GSTM4 or GSTA4 or GSTA3 or GSTA5 or GSTK1 or GSTM2 or GSTA1 or GSTA2

61. (No1)
   2.8935e-08 prot_P10620 [extracellular] + pmet_HMR_6883 [cytosol] => GSH [cytosol] + L-dopaquinone [cytosol]
   Genes: MGST1

62. (reversible) (arm)
   GSH + L-dopachrome => pmet_HMR_6886_REV  (cytosol)
   Genes: MGST1 or GSTO2 or GSTP1 or MGST2 or GSTT2 or GSTZ1 or GSTT2B or GSTM1 or GSTM5 or GSTM3 or MGST3 or GSTO1 or HPGDS or GSTM4 or GSTA4 or GSTA3 or GSTA5 or GSTK1 or GSTM2 or GSTA1 or GSTA2

63. (reversible) (No1)
   2.0276e-07 prot_P10620 [extracellular] + pmet_HMR_6886_REV [cytosol] => 5-S-glutathionyl-dopachrome hydroquinone [cytosol]
   Genes: MGST1

64. (arm)
   5-S-glutathionyl-dopachrome hydroquinone => pmet_HMR_6886  (cytosol)
   Genes: MGST1 or GSTO2 or GSTP1 or MGST2 or GSTT2 or GSTZ1 or GSTT2B or GSTM1 or GSTM5 or GSTM3 or MGST3 or GSTO1 or HPGDS or GSTM4 or GSTA4 or GSTA3 or GSTA5 or GSTK1 or GSTM2 or GSTA1 or GSTA2

65. (No1)
   2.8935e-08 prot_P10620 [extracellular] + pmet_HMR_6886 [cytosol] => GSH [cytosol] + L-dopachrome [cytosol]
   Genes: MGST1

66. (reversible)
   L-dopa + L-dopachrome => 2-carboxy-2,3-dihydro-5,6-dihydroxyindole + L-dopaquinone  (cytosol)

67. HMR_6875
   2-carboxy-2,3-dihydro-5,6-dihydroxyindole + H+ => L-dopaquinone  (cytosol)

68. HMR 6876
   2-carboxy-2,3-dihydro-5,6-dihydroxyindole + L-dopaquinone => L-dopa + L-dopachrome  (cytosol)

69. HMR_6878
   5-(S-L-cysteinyl)-dopaquinone + L-dopa => 5-S-cysteinyldopa + L-dopaquinone  (cytosol)

70. HMR_6877
   5-S-cysteinyldopa => cysteine + L-dopaquinone  (cytosol)

71. (reversible)
   cysteine + L-dopaquinone => 5-S-cysteinyldopa  (cytosol)

72. HMR_6880
   1,4-benzothiazine-O-quinonimine + 5-S-cysteinyldopa => 3,4-dihydro-1,4-benzothiazine-3-carboxylate + 5-(S-L-cysteinyl)-dopaquinone  (cytosol)

73. HMR_6881
   3,4-dihydro-1,4-benzothiazine-3-carboxylate => benzothiazine + CO2 + H+  (cytosol)

74. (reversible)
   benzothiazine + H2O => 3,5-dihydroxy-3,4-dihydro-1,4-benzothiazine  (cytosol)

75. HMR_6882
   3,5-dihydroxy-3,4-dihydro-1,4-benzothiazine => benzothiazine + H2O  (cytosol)

76. (reversible)
   3,4-dihydro-1,4-benzothiazine-3-carboxylate + 5-(S-L-cysteinyl)-dopaquinone => 1,4-benzothiazine-O-quinonimine + 5-S-cysteinyldopa  (cytosol)

77. HMR_6879
   1,4-benzothiazine-O-quinonimine + H+ + H2O => 5-(S-L-cysteinyl)-dopaquinone  (cytosol)

78. (reversible)
   5-(S-L-cysteinyl)-dopaquinone => 1,4-benzothiazine-O-quinonimine + H+ + H2O  (cytosol)

79. (reversible)
   5-S-cysteinyldopa + L-dopaquinone => 5-(S-L-cysteinyl)-dopaquinone + L-dopa  (cytosol)

80. (arm)
   L-dopa + SAM => pmet_HMR_6730  (cytosol)
   Genes: COMT or LRRC51 or TOMT

81. (No1)
   0.00028058 prot_P21964 [extracellular] + pmet_HMR_6730 [cytosol] => 3-O-methyldopa [cytosol] + H+ [cytosol] + SAH [cytosol]
   Genes: COMT

82. (No2)
   0.00028058 prot_Q8WZ04 [extracellular] + pmet_HMR_6730 [cytosol] => 3-O-methyldopa [cytosol] + H+ [cytosol] + SAH [cytosol]
   Genes: LRRC51

83. (No1)
   H+ [cytosol] + L-dopa [cytosol] + 0.0039683 prot_P20711 [extracellular] => CO2 [cytosol] + dopamine [cytosol]
   Genes: DDC

84. HMR_6759, EC 4.2.1.78
   3,4-dihydroxyphenylacetaldehyde + dopamine => H2O + norlaudanosoline  (cytosol)

85. (reversible), EC 4.2.1.78
   H2O + norlaudanosoline => 3,4-dihydroxyphenylacetaldehyde + dopamine  (cytosol)

86. (arm)
   3,4-dihydroxyphenylacetaldehyde + H2O + NAD+ => pmet_HMR_6760  (cytosol)
   Genes: ALDH3B1 or ALDH3A1 or ALDH3B2 or ALDH1A3

87. (No1)
   6.132e-06 prot_P43353 [extracellular] + pmet_HMR_6760 [cytosol] => 3,4-dihydroxyphenylacetate [cytosol] + 2 H+ [cytosol] + NADH [cytosol]
   Genes: ALDH3B1

88. (arm)
   3,4-dihydroxyphenylacetate + SAM => pmet_HMR_6762  (cytosol)
   Genes: COMT or LRRC51 or TOMT

89. (No1)
   0.00028058 prot_P21964 [extracellular] + pmet_HMR_6762 [cytosol] => H+ [cytosol] + homovanillate [cytosol] + SAH [cytosol]
   Genes: COMT

90. (No2)
   0.00028058 prot_Q8WZ04 [extracellular] + pmet_HMR_6762 [cytosol] => H+ [cytosol] + homovanillate [cytosol] + SAH [cytosol]
   Genes: LRRC51

91. (No2)
   6.132e-06 prot_P30838 [extracellular] + pmet_HMR_6760 [cytosol] => 3,4-dihydroxyphenylacetate [cytosol] + 2 H+ [cytosol] + NADH [cytosol]
   Genes: ALDH3A1

92. (No3)
   6.132e-06 prot_P48448 [extracellular] + pmet_HMR_6760 [cytosol] => 3,4-dihydroxyphenylacetate [cytosol] + 2 H+ [cytosol] + NADH [cytosol]
   Genes: ALDH3B2

93. (No4)
   6.132e-06 prot_P47895 [extracellular] + pmet_HMR_6760 [cytosol] => 3,4-dihydroxyphenylacetate [cytosol] + 2 H+ [cytosol] + NADH [cytosol]
   Genes: ALDH1A3

94. (arm)
   3,4-dihydroxyphenylacetaldehyde + H2O + NADP+ => pmet_HMR_6761  (cytosol)
   Genes: ALDH3B1 or ALDH3A1 or ALDH3B2 or ALDH1A3

95. (No1)
   7.1592e-06 prot_P43353 [extracellular] + pmet_HMR_6761 [cytosol] => 3,4-dihydroxyphenylacetate [cytosol] + 2 H+ [cytosol] + NADPH [cytosol]
   Genes: ALDH3B1

96. (No2)
   7.1592e-06 prot_P30838 [extracellular] + pmet_HMR_6761 [cytosol] => 3,4-dihydroxyphenylacetate [cytosol] + 2 H+ [cytosol] + NADPH [cytosol]
   Genes: ALDH3A1

97. (No3)
   7.1592e-06 prot_P48448 [extracellular] + pmet_HMR_6761 [cytosol] => 3,4-dihydroxyphenylacetate [cytosol] + 2 H+ [cytosol] + NADPH [cytosol]
   Genes: ALDH3B2

98. (No4)
   7.1592e-06 prot_P47895 [extracellular] + pmet_HMR_6761 [cytosol] => 3,4-dihydroxyphenylacetate [cytosol] + 2 H+ [cytosol] + NADPH [cytosol]
   Genes: ALDH1A3

99. (reversible)
   acetaldehyde + dopamine => H2O + salsolinol  (cytosol)

100. HMR_6734
   H2O + salsolinol => acetaldehyde + dopamine  (cytosol)

101. HMR_6765
   3-methoxytyramine + acetaldehyde => H2O + N-methylsalsolinol  (cytosol)

102. (reversible)
   H2O + N-methylsalsolinol => 3-methoxytyramine + acetaldehyde  (cytosol)

103. (arm)
   3-methoxytyramine + H2O + O2 => pmet_HMR_6764  (cytosol)
   Genes: MAOB or MAOA

104. (No1)
   5.144e-05 prot_P27338 [extracellular] + pmet_HMR_6764 [cytosol] => 3-methoxy-4-hydroxyphenylacetaldehyde [cytosol] + H+ [cytosol] + H2O2 [cytosol] + NH3 [cytosol]
   Genes: MAOB

105. (arm)
   3-methoxy-4-hydroxyphenylacetaldehyde + H2O + NAD+ => pmet_HMR_6766  (cytosol)
   Genes: ALDH3B1 or ALDH3A1 or ALDH3B2 or ALDH1A3

106. (No1)
   6.132e-06 prot_P43353 [extracellular] + pmet_HMR_6766 [cytosol] => 2 H+ [cytosol] + homovanillate [cytosol] + NADH [cytosol]
   Genes: ALDH3B1

107. (No2)
   6.132e-06 prot_P30838 [extracellular] + pmet_HMR_6766 [cytosol] => 2 H+ [cytosol] + homovanillate [cytosol] + NADH [cytosol]
   Genes: ALDH3A1

108. (No3)
   6.132e-06 prot_P48448 [extracellular] + pmet_HMR_6766 [cytosol] => 2 H+ [cytosol] + homovanillate [cytosol] + NADH [cytosol]
   Genes: ALDH3B2

109. (No4)
   6.132e-06 prot_P47895 [extracellular] + pmet_HMR_6766 [cytosol] => 2 H+ [cytosol] + homovanillate [cytosol] + NADH [cytosol]
   Genes: ALDH1A3

110. (arm)
   3-methoxy-4-hydroxyphenylacetaldehyde + H2O + NADP+ => pmet_HMR_6767  (cytosol)
   Genes: ALDH3B1 or ALDH3A1 or ALDH3B2 or ALDH1A3

111. (No1)
   7.1592e-06 prot_P43353 [extracellular] + pmet_HMR_6767 [cytosol] => 2 H+ [cytosol] + homovanillate [cytosol] + NADPH [cytosol]
   Genes: ALDH3B1

112. (No2)
   7.1592e-06 prot_P30838 [extracellular] + pmet_HMR_6767 [cytosol] => 2 H+ [cytosol] + homovanillate [cytosol] + NADPH [cytosol]
   Genes: ALDH3A1

113. (No3)
   7.1592e-06 prot_P48448 [extracellular] + pmet_HMR_6767 [cytosol] => 2 H+ [cytosol] + homovanillate [cytosol] + NADPH [cytosol]
   Genes: ALDH3B2

114. (No4)
   7.1592e-06 prot_P47895 [extracellular] + pmet_HMR_6767 [cytosol] => 2 H+ [cytosol] + homovanillate [cytosol] + NADPH [cytosol]
   Genes: ALDH1A3

115. (No2)
   5.144e-05 prot_P21397 [extracellular] + pmet_HMR_6764 [cytosol] => 3-methoxy-4-hydroxyphenylacetaldehyde [cytosol] + H+ [cytosol] + H2O2 [cytosol] + NH3 [cytosol]
   Genes: MAOA

116. (reversible)
   dopamine + pyruvate => H2O + salsolinol-1-carboxylate  (cytosol)

117. HMR_6738
   H2O + salsolinol-1-carboxylate => dopamine + pyruvate  (cytosol)

118. (reversible)
   dopamine + formaldehyde => 6,7-dihydroxy-1,2,3,4-tetrahydroisoquinoline + H2O  (cytosol)

119. HMR_6807
   6,7-dihydroxy-1,2,3,4-tetrahydroisoquinoline + H2O => dopamine + formaldehyde  (cytosol)

120. (No1)
   ascorbate [cytosol] + dopamine [cytosol] + O2 [cytosol] + 2.5253e-06 prot_P09172 [extracellular] => dehydroascorbic acid [cytosol] + H2O [cytosol] + noradrenaline [cytosol]
   Genes: DBH

121. HMR_6822
   noradrenaline => 5 H+ + noradrenochrome  (cytosol)

122. (reversible) (No1)
   NADPH [cytosol] + noradrenochrome [cytosol] + 9.9206e-05 prot_Q08257 [extracellular] => H+ [cytosol] + NADP+ [cytosol] + noradrenochrome-O-semiquinone [cytosol]
   Genes: CRYZ

123. (No1)
   H+ [cytosol] + NADP+ [cytosol] + noradrenochrome-O-semiquinone [cytosol] + 9.9206e-05 prot_Q08257 [extracellular] => NADPH [cytosol] + noradrenochrome [cytosol]
   Genes: CRYZ

124. (reversible)
   formaldehyde + noradrenaline => 4,6,7-trihydroxy-1,2,3,4-tetrahydroisoquinoline + H2O  (cytosol)

125. HMR_6742
   4,6,7-trihydroxy-1,2,3,4-tetrahydroisoquinoline + H2O => formaldehyde + noradrenaline  (cytosol)

126. (reversible)
   formaldehyde + tryptamine => 1,2,3,4-tetrahydro-beta-carboline + H2O  (cytosol)

127. HMR_6712
   1,2,3,4-tetrahydro-beta-carboline + H2O => formaldehyde + tryptamine  (cytosol)

128. (reversible)
   adrenaline + formaldehyde => H+ + H2O + N-methyl-4,6,7-trihydroxy-1,2,3,4-tetrahydroisoquinoline  (cytosol)

129. HMR_6744
   H+ + H2O + N-methyl-4,6,7-trihydroxy-1,2,3,4-tetrahydroisoquinoline => adrenaline + formaldehyde  (cytosol)

130. HMR_6818
   adrenaline + O2 => adrenochrome + H+ + 2 H2O  (cytosol)

131. (arm)
   adrenaline + H2O + O2 => pmet_HMR_6745  (cytosol)
   Genes: MAOB or MAOA

132. (No1)
   5.144e-05 prot_P27338 [extracellular] + pmet_HMR_6745 [cytosol] => 3,4-dihydroxymandelaldehyde [cytosol] + H2O2 [cytosol] + methylamine [cytosol]
   Genes: MAOB

133. (arm)
   3,4-dihydroxymandelaldehyde + H2O + NAD+ => pmet_HMR_6753  (cytosol)
   Genes: ALDH3B1 or ALDH3A1 or ALDH3B2 or ALDH1A3

134. (No1)
   6.132e-06 prot_P43353 [extracellular] + pmet_HMR_6753 [cytosol] => 3,4-dihydroxymandelate [cytosol] + 2 H+ [cytosol] + NADH [cytosol]
   Genes: ALDH3B1

135. (arm)
   3,4-dihydroxymandelate + SAM => pmet_HMR_6755  (cytosol)
   Genes: COMT or LRRC51 or TOMT

136. (No1)
   0.00028058 prot_P21964 [extracellular] + pmet_HMR_6755 [cytosol] => H+ [cytosol] + SAH [cytosol] + vanillylmandelate [cytosol]
   Genes: COMT

137. (reversible) (arm)
   H+ + SAH + vanillylmandelate => pmet_HMR_6755_REV  (cytosol)
   Genes: COMT or LRRC51 or TOMT

138. (reversible) (No1)
   0.00028058 prot_P21964 [extracellular] + pmet_HMR_6755_REV [cytosol] => 3,4-dihydroxymandelate [cytosol] + SAM [cytosol]
   Genes: COMT

139. (reversible) (No2)
   0.00028058 prot_Q8WZ04 [extracellular] + pmet_HMR_6755_REV [cytosol] => 3,4-dihydroxymandelate [cytosol] + SAM [cytosol]
   Genes: LRRC51

140. (No2)
   0.00028058 prot_Q8WZ04 [extracellular] + pmet_HMR_6755 [cytosol] => H+ [cytosol] + SAH [cytosol] + vanillylmandelate [cytosol]
   Genes: LRRC51

141. (No2)
   6.132e-06 prot_P30838 [extracellular] + pmet_HMR_6753 [cytosol] => 3,4-dihydroxymandelate [cytosol] + 2 H+ [cytosol] + NADH [cytosol]
   Genes: ALDH3A1

142. (No3)
   6.132e-06 prot_P48448 [extracellular] + pmet_HMR_6753 [cytosol] => 3,4-dihydroxymandelate [cytosol] + 2 H+ [cytosol] + NADH [cytosol]
   Genes: ALDH3B2

143. (No4)
   6.132e-06 prot_P47895 [extracellular] + pmet_HMR_6753 [cytosol] => 3,4-dihydroxymandelate [cytosol] + 2 H+ [cytosol] + NADH [cytosol]
   Genes: ALDH1A3

144. (arm)
   3,4-dihydroxymandelaldehyde + H2O + NADP+ => pmet_HMR_6754  (cytosol)
   Genes: ALDH3B1 or ALDH3A1 or ALDH3B2 or ALDH1A3

145. (No1)
   7.1592e-06 prot_P43353 [extracellular] + pmet_HMR_6754 [cytosol] => 3,4-dihydroxymandelate [cytosol] + 2 H+ [cytosol] + NADPH [cytosol]
   Genes: ALDH3B1

146. (No2)
   7.1592e-06 prot_P30838 [extracellular] + pmet_HMR_6754 [cytosol] => 3,4-dihydroxymandelate [cytosol] + 2 H+ [cytosol] + NADPH [cytosol]
   Genes: ALDH3A1

147. (No3)
   7.1592e-06 prot_P48448 [extracellular] + pmet_HMR_6754 [cytosol] => 3,4-dihydroxymandelate [cytosol] + 2 H+ [cytosol] + NADPH [cytosol]
   Genes: ALDH3B2

148. (No4)
   7.1592e-06 prot_P47895 [extracellular] + pmet_HMR_6754 [cytosol] => 3,4-dihydroxymandelate [cytosol] + 2 H+ [cytosol] + NADPH [cytosol]
   Genes: ALDH1A3

149. (arm)
   3,4-dihydroxymandelaldehyde + H+ + NADH => pmet_HMR_6756  (cytosol)
   Genes: ADHFE1 or ADH6 or ADH1A or ADH7 or ADH1B or ADH5 or ADH4 or ADH1C

150. (No1)
   0.0064977 prot_Q8IWW8 [extracellular] + pmet_HMR_6756 [cytosol] => 3,4-dihydroxyphenylethyleneglycol [cytosol] + NAD+ [cytosol]
   Genes: ADHFE1

151. (arm)
   3,4-dihydroxyphenylethyleneglycol + SAM => pmet_HMR_6757  (cytosol)
   Genes: COMT or LRRC51 or TOMT

152. (No1)
   0.00028058 prot_P21964 [extracellular] + pmet_HMR_6757 [cytosol] => 3-methoxy-4-hydroxyphenylethyleneglycol [cytosol] + H+ [cytosol] + SAH [cytosol]
   Genes: COMT

153. (No2)
   0.00028058 prot_Q8WZ04 [extracellular] + pmet_HMR_6757 [cytosol] => 3-methoxy-4-hydroxyphenylethyleneglycol [cytosol] + H+ [cytosol] + SAH [cytosol]
   Genes: LRRC51

154. (reversible) (arm)
   3,4-dihydroxyphenylethyleneglycol + NAD+ => pmet_HMR_6756_REV  (cytosol)
   Genes: ADHFE1 or ADH6 or ADH1A or ADH7 or ADH1B or ADH5 or ADH4 or ADH1C

155. (reversible) (No1)
   0.0064977 prot_Q8IWW8 [extracellular] + pmet_HMR_6756_REV [cytosol] => 3,4-dihydroxymandelaldehyde [cytosol] + H+ [cytosol] + NADH [cytosol]
   Genes: ADHFE1

156. (reversible) (No2)
   0.00038742 prot_P28332 [extracellular] + pmet_HMR_6756_REV [cytosol] => 3,4-dihydroxymandelaldehyde [cytosol] + H+ [cytosol] + NADH [cytosol]
   Genes: ADH6

157. (reversible) (No3)
   0.00038742 prot_P07327 [extracellular] + pmet_HMR_6756_REV [cytosol] => 3,4-dihydroxymandelaldehyde [cytosol] + H+ [cytosol] + NADH [cytosol]
   Genes: ADH1A

158. (reversible) (No4)
   0.00038742 prot_P40394 [extracellular] + pmet_HMR_6756_REV [cytosol] => 3,4-dihydroxymandelaldehyde [cytosol] + H+ [cytosol] + NADH [cytosol]
   Genes: ADH7

159. (reversible) (No5)
   0.00038742 prot_P00325 [extracellular] + pmet_HMR_6756_REV [cytosol] => 3,4-dihydroxymandelaldehyde [cytosol] + H+ [cytosol] + NADH [cytosol]
   Genes: ADH1B

160. (reversible) (No6)
   1.5288e-07 prot_P11766 [extracellular] + pmet_HMR_6756_REV [cytosol] => 3,4-dihydroxymandelaldehyde [cytosol] + H+ [cytosol] + NADH [cytosol]
   Genes: ADH5

161. (reversible) (No7)
   0.00038742 prot_P08319 [extracellular] + pmet_HMR_6756_REV [cytosol] => 3,4-dihydroxymandelaldehyde [cytosol] + H+ [cytosol] + NADH [cytosol]
   Genes: ADH4

162. (reversible) (No8)
   0.00038742 prot_P00326 [extracellular] + pmet_HMR_6756_REV [cytosol] => 3,4-dihydroxymandelaldehyde [cytosol] + H+ [cytosol] + NADH [cytosol]
   Genes: ADH1C

163. (No2)
   3.1281e-05 prot_P28332 [extracellular] + pmet_HMR_6756 [cytosol] => 3,4-dihydroxyphenylethyleneglycol [cytosol] + NAD+ [cytosol]
   Genes: ADH6

164. (No3)
   3.1281e-05 prot_P07327 [extracellular] + pmet_HMR_6756 [cytosol] => 3,4-dihydroxyphenylethyleneglycol [cytosol] + NAD+ [cytosol]
   Genes: ADH1A

165. (No4)
   3.1281e-05 prot_P40394 [extracellular] + pmet_HMR_6756 [cytosol] => 3,4-dihydroxyphenylethyleneglycol [cytosol] + NAD+ [cytosol]
   Genes: ADH7

166. (No5)
   3.1281e-05 prot_P00325 [extracellular] + pmet_HMR_6756 [cytosol] => 3,4-dihydroxyphenylethyleneglycol [cytosol] + NAD+ [cytosol]
   Genes: ADH1B

167. (No6)
   5.4466e-07 prot_P11766 [extracellular] + pmet_HMR_6756 [cytosol] => 3,4-dihydroxyphenylethyleneglycol [cytosol] + NAD+ [cytosol]
   Genes: ADH5

168. (No7)
   3.1281e-05 prot_P08319 [extracellular] + pmet_HMR_6756 [cytosol] => 3,4-dihydroxyphenylethyleneglycol [cytosol] + NAD+ [cytosol]
   Genes: ADH4

169. (No8)
   3.1281e-05 prot_P00326 [extracellular] + pmet_HMR_6756 [cytosol] => 3,4-dihydroxyphenylethyleneglycol [cytosol] + NAD+ [cytosol]
   Genes: ADH1C

170. (No2)
   5.144e-05 prot_P21397 [extracellular] + pmet_HMR_6745 [cytosol] => 3,4-dihydroxymandelaldehyde [cytosol] + H2O2 [cytosol] + methylamine [cytosol]
   Genes: MAOA

171. (arm)
   adrenaline + SAM => pmet_HMR_6746  (cytosol)
   Genes: COMT or LRRC51 or TOMT

172. (No1)
   0.00028058 prot_P21964 [extracellular] + pmet_HMR_6746 [cytosol] => H+ [cytosol] + L-metanephrine [cytosol] + SAH [cytosol]
   Genes: COMT

173. (arm)
   H2O + L-metanephrine + O2 => pmet_HMR_6747  (cytosol)
   Genes: MAOB or MAOA

174. (No1)
   5.144e-05 prot_P27338 [extracellular] + pmet_HMR_6747 [cytosol] => 3-methoxy-4-hydroxyphenylglycolaldehyde [cytosol] + H2O2 [cytosol] + methylamine [cytosol]
   Genes: MAOB

175. (arm)
   3-methoxy-4-hydroxyphenylglycolaldehyde + H2O + NAD+ => pmet_HMR_6748  (cytosol)
   Genes: ALDH3B1 or ALDH3A1 or ALDH3B2 or ALDH1A3

176. (No1)
   6.132e-06 prot_P43353 [extracellular] + pmet_HMR_6748 [cytosol] => 2 H+ [cytosol] + NADH [cytosol] + vanillylmandelate [cytosol]
   Genes: ALDH3B1

177. (No2)
   6.132e-06 prot_P30838 [extracellular] + pmet_HMR_6748 [cytosol] => 2 H+ [cytosol] + NADH [cytosol] + vanillylmandelate [cytosol]
   Genes: ALDH3A1

178. (No3)
   6.132e-06 prot_P48448 [extracellular] + pmet_HMR_6748 [cytosol] => 2 H+ [cytosol] + NADH [cytosol] + vanillylmandelate [cytosol]
   Genes: ALDH3B2

179. (No4)
   6.132e-06 prot_P47895 [extracellular] + pmet_HMR_6748 [cytosol] => 2 H+ [cytosol] + NADH [cytosol] + vanillylmandelate [cytosol]
   Genes: ALDH1A3

180. (arm)
   3-methoxy-4-hydroxyphenylglycolaldehyde + H2O + NADP+ => pmet_HMR_6749  (cytosol)
   Genes: ALDH3B1 or ALDH3A1 or ALDH3B2 or ALDH1A3

181. (No1)
   7.1592e-06 prot_P43353 [extracellular] + pmet_HMR_6749 [cytosol] => 2 H+ [cytosol] + NADPH [cytosol] + vanillylmandelate [cytosol]
   Genes: ALDH3B1

182. (No2)
   7.1592e-06 prot_P30838 [extracellular] + pmet_HMR_6749 [cytosol] => 2 H+ [cytosol] + NADPH [cytosol] + vanillylmandelate [cytosol]
   Genes: ALDH3A1

183. (No3)
   7.1592e-06 prot_P48448 [extracellular] + pmet_HMR_6749 [cytosol] => 2 H+ [cytosol] + NADPH [cytosol] + vanillylmandelate [cytosol]
   Genes: ALDH3B2

184. (No4)
   7.1592e-06 prot_P47895 [extracellular] + pmet_HMR_6749 [cytosol] => 2 H+ [cytosol] + NADPH [cytosol] + vanillylmandelate [cytosol]
   Genes: ALDH1A3

185. (No2)
   5.144e-05 prot_P21397 [extracellular] + pmet_HMR_6747 [cytosol] => 3-methoxy-4-hydroxyphenylglycolaldehyde [cytosol] + H2O2 [cytosol] + methylamine [cytosol]
   Genes: MAOA

186. (No2)
   0.00028058 prot_Q8WZ04 [extracellular] + pmet_HMR_6746 [cytosol] => H+ [cytosol] + L-metanephrine [cytosol] + SAH [cytosol]
   Genes: LRRC51

187. (No1)
   SAM [cytosol] + tryptamine [cytosol] + 0.00061728 prot_O95050 [extracellular] => H+ [cytosol] + N-methyltryptamine [cytosol] + SAH [cytosol]
   Genes: INMT

188. (arm)
   H2O + O2 + tryptamine => pmet_HMR_6713  (cytosol)
   Genes: AOC1 or MAOB or MAOA

189. (No1)
   6.9444e-05 prot_P19801 [extracellular] + pmet_HMR_6713 [cytosol] => H+ [cytosol] + H2O2 [cytosol] + indole-3-acetaldehyde [cytosol] + NH3 [cytosol]
   Genes: AOC1

190. (arm)
   H2O + indole-3-acetaldehyde + NAD+ => pmet_HMR_6714  (cytosol)
   Genes: ALDH3A2 or ALDH2 or ALDH1B1 or ALDH9A1 or ALDH7A1

191. (No1)
   2.4582e-05 prot_P51648 [extracellular] + pmet_HMR_6714 [cytosol] => 2 H+ [cytosol] + indoleacetate [cytosol] + NADH [cytosol]
   Genes: ALDH3A2

192. (arm)
   indoleacetate + SAM => pmet_HMR_6715  (cytosol)
   Genes: COMT or LRRC51 or TOMT

193. (No1)
   pmet_HMR_6715 [cytosol] + 0.00028058 prot_P21964 [extracellular] => methyl-indole-3-acetate [cytosol] + SAH [cytosol]
   Genes: COMT

194. (No2)
   pmet_HMR_6715 [cytosol] + 0.00028058 prot_Q8WZ04 [extracellular] => methyl-indole-3-acetate [cytosol] + SAH [cytosol]
   Genes: LRRC51

195. (No2)
   2.4582e-05 prot_P05091 [extracellular] + pmet_HMR_6714 [cytosol] => 2 H+ [cytosol] + indoleacetate [cytosol] + NADH [cytosol]
   Genes: ALDH2

196. (No3)
   2.4582e-05 prot_P30837 [extracellular] + pmet_HMR_6714 [cytosol] => 2 H+ [cytosol] + indoleacetate [cytosol] + NADH [cytosol]
   Genes: ALDH1B1

197. (No4)
   2.4582e-05 prot_P49189 [extracellular] + pmet_HMR_6714 [cytosol] => 2 H+ [cytosol] + indoleacetate [cytosol] + NADH [cytosol]
   Genes: ALDH9A1

198. (No5)
   2.4582e-05 prot_P49419 [extracellular] + pmet_HMR_6714 [cytosol] => 2 H+ [cytosol] + indoleacetate [cytosol] + NADH [cytosol]
   Genes: ALDH7A1

199. (No2)
   7.9365e-05 prot_P27338 [extracellular] + pmet_HMR_6713 [cytosol] => H+ [cytosol] + H2O2 [cytosol] + indole-3-acetaldehyde [cytosol] + NH3 [cytosol]
   Genes: MAOB

200. (No3)
   7.9365e-05 prot_P21397 [extracellular] + pmet_HMR_6713 [cytosol] => H+ [cytosol] + H2O2 [cytosol] + indole-3-acetaldehyde [cytosol] + NH3 [cytosol]
   Genes: MAOA

201. (No1)
   noradrenaline [cytosol] + SAM [cytosol] + 0.0058727 prot_P11086 [extracellular] => adrenaline [cytosol] + H+ [cytosol] + SAH [cytosol]
   Genes: PNMT

202. (arm)
   noradrenaline + SAM => pmet_HMR_6750  (cytosol)
   Genes: COMT or LRRC51 or TOMT

203. (No1)
   0.00028058 prot_P21964 [extracellular] + pmet_HMR_6750 [cytosol] => H+ [cytosol] + normetanephrine [cytosol] + SAH [cytosol]
   Genes: COMT

204. (arm)
   H2O + normetanephrine + O2 => pmet_HMR_6751  (cytosol)
   Genes: MAOB or MAOA

205. (No1)
   5.144e-05 prot_P27338 [extracellular] + pmet_HMR_6751 [cytosol] => 3-methoxy-4-hydroxyphenylglycolaldehyde [cytosol] + H+ [cytosol] + H2O2 [cytosol] + NH3 [cytosol]
   Genes: MAOB

206. (No2)
   5.144e-05 prot_P21397 [extracellular] + pmet_HMR_6751 [cytosol] => 3-methoxy-4-hydroxyphenylglycolaldehyde [cytosol] + H+ [cytosol] + H2O2 [cytosol] + NH3 [cytosol]
   Genes: MAOA

207. (No2)
   0.00028058 prot_Q8WZ04 [extracellular] + pmet_HMR_6750 [cytosol] => H+ [cytosol] + normetanephrine [cytosol] + SAH [cytosol]
   Genes: LRRC51

208. (arm)
   H2O + noradrenaline + O2 => pmet_HMR_6752  (cytosol)
   Genes: MAOB or MAOA

209. (No1)
   5.144e-05 prot_P27338 [extracellular] + pmet_HMR_6752 [cytosol] => 3,4-dihydroxymandelaldehyde [cytosol] + H+ [cytosol] + H2O2 [cytosol] + NH3 [cytosol]
   Genes: MAOB

210. (No2)
   5.144e-05 prot_P21397 [extracellular] + pmet_HMR_6752 [cytosol] => 3,4-dihydroxymandelaldehyde [cytosol] + H+ [cytosol] + H2O2 [cytosol] + NH3 [cytosol]
   Genes: MAOA

211. (arm)
   dopamine + H2O + O2 => pmet_HMR_6758  (cytosol)
   Genes: AOC1 or MAOB or AOC3 or AOC2 or MAOA

212. (No1)
   6.9444e-05 prot_P19801 [extracellular] + pmet_HMR_6758 [cytosol] => 3,4-dihydroxyphenylacetaldehyde [cytosol] + H+ [cytosol] + H2O2 [cytosol] + NH3 [cytosol]
   Genes: AOC1

213. (No2)
   0.0011156 prot_P27338 [extracellular] + pmet_HMR_6758 [cytosol] => 3,4-dihydroxyphenylacetaldehyde [cytosol] + H+ [cytosol] + H2O2 [cytosol] + NH3 [cytosol]
   Genes: MAOB

214. (No3)
   0.0005144 prot_Q16853 [extracellular] + pmet_HMR_6758 [cytosol] => 3,4-dihydroxyphenylacetaldehyde [cytosol] + H+ [cytosol] + H2O2 [cytosol] + NH3 [cytosol]
   Genes: AOC3

215. (No4)
   0.0005144 prot_O75106 [extracellular] + pmet_HMR_6758 [cytosol] => 3,4-dihydroxyphenylacetaldehyde [cytosol] + H+ [cytosol] + H2O2 [cytosol] + NH3 [cytosol]
   Genes: AOC2

216. (No5)
   0.0011156 prot_P21397 [extracellular] + pmet_HMR_6758 [cytosol] => 3,4-dihydroxyphenylacetaldehyde [cytosol] + H+ [cytosol] + H2O2 [cytosol] + NH3 [cytosol]
   Genes: MAOA